Tryptophan metabolism in Escherichia coli PA25
Subsystem of AGORA2 Escherichia coli PA25, a genome-scale metabolic model of Escherichia coli PA25, version 2.01. It holds 11 reactions and 12 genes.

1. Acetyl Coenzyme A C-Acetyltransferase (ACACT1r), EC 2.3.1.9
   2 Acetyl-CoA <-> Acetoacetyl-CoA + CoA  (cytosol)
   Genes: (ECPA25_RS03745 or ECPA25_RS11555) or (ECPA25_RS11555 or ECPA25_RS03745 or ECPA25_RS08930)

2. anthranilate synthase (ANS), EC 4.1.3.27
   chorismate + L-glutamine -> anthranilate + L-glutamate + H+ + Pyruvate  (cytosol)
   Genes: 1005500.3.1618_2_5.peg or 1005500.3.1619_1.peg

3. anthranilate phosphoribosyltransferase (ANPRT), EC 2.4.2.18
   anthranilate + 5-Phospho-alpha-D-ribose 1-diphosphate -> Diphosphate + N-(5-Phospho-D-ribosyl)anthranilate  (cytosol)
   Genes: 1005500.3.1618_2_5.peg

4. phosphoribosylanthranilate isomerase (PRAI), EC 5.3.1.24
   N-(5-Phospho-D-ribosyl)anthranilate <-> 1-(2-Carboxyphenylamino)-1-deoxy-D-ribulose 5-phosphate  (cytosol)
   Genes: 1005500.3.1617_9_6.peg

5. indole-3-glycerol-phosphate synthase (IGPS), EC 4.1.1.48
   1-(2-Carboxyphenylamino)-1-deoxy-D-ribulose 5-phosphate + H+ -> C-(3-Indolyl)-glycerol 3-phosphate + CO2 + H2O  (cytosol)
   Genes: 1005500.3.1617_9_6.peg

6. tryptophan synthase (indoleglycerol phosphate) (TRPS1), EC 4.2.1.20
   C-(3-Indolyl)-glycerol 3-phosphate + L-serine -> Glyceraldehyde 3-phosphate + H2O + L-tryptophan  (cytosol)
   Genes: 1005500.3.1615_10.peg or 1005500.3.1616_11.peg

7. (1S,2R)-1-C-(indol-3-yl)glycerol 3-phosphate (TRPS3r), EC 4.2.1.20
   C-(3-Indolyl)-glycerol 3-phosphate <-> Glyceraldehyde 3-phosphate + Indole  (cytosol)
   Genes: ECPA25_RS17465 and ECPA25_RS17460

8. tryptophan synthase (indole) (TRPS2), EC 4.2.1.122, 4.2.1.20
   Indole + L-serine -> H2O + L-tryptophan  (cytosol)
   Genes: ECPA25_RS17460 and ECPA25_RS17465

9. Tryptophan 2-monooxygenase (L_TRPCOO), EC 1.13.12.3
   O2 + L-tryptophan -> CO2 + H2O + Indole-3-acetamide  (cytosol)

10. Tryptophanase (L-tryptophan) irreversible (TRPAS2i)
   H2O + L-tryptophan -> Indole + Ammonium + Pyruvate  (cytosol)

11. anthranilate synthase 2 (ANS2), EC 4.1.3.27
   chorismate + Ammonium -> anthranilate + H2O + H+ + Pyruvate  (cytosol)
   Genes: ECPA25_RS17450 and ECPA25_RS17445

Genes: ECPA25_RS03745, ECPA25_RS11555, ECPA25_RS08930, 1005500.3.1618_2_5.peg, 1005500.3.1619_1.peg, ECPA25_RS17450, ECPA25_RS17445, 1005500.3.1617_9_6.peg, 1005500.3.1615_10.peg, 1005500.3.1616_11.peg, ECPA25_RS17460, ECPA25_RS17465